Pathway: Chlorocyclohexane and chlorobenzene degradation - Rahnella aquatilis HX2
KEGG pathway raa00361
Organism: Rahnella aquatilis HX2 (Prokaryotes > Bacteria > Enterobacteria > Rahnella)
Projected from a reference pathway through KEGG orthologs, so not all of it need apply to this organism.
Class: Metabolism > Xenobiotics biodegradation and metabolism

[Reactions]
* 2,5-Dichloro-carboxymethylenebut-2-en-4-olide => 2,5-Dichloro-4-oxohex-2-enedioate. 2,5-Dichloro-carboxymethylenebut-2-en-4-olide + H2O <=> 2,5-Dichloro-4-oxohex-2-enedioate (R06835, EC 3.1.1.45). Catalysed by carboxymethylenebutenolidase: Q7S_21170.
* Chloroacetic acid => Glycolate. Chloroacetic acid + H2O <=> Glycolate + Hydrochloric acid (R05287, EC 3.8.1.3). Catalysed by haloacetate dehalogenase: Q7S_06690.
* cis-2-Chloro-4-carboxymethylenebut-2-en-1,4-olide => 2-Chloromaleylacetate. cis-2-Chloro-4-carboxymethylenebut-2-en-1,4-olide + H2O <=> 2-Chloromaleylacetate (R05511, EC 3.1.1.45). Catalysed by carboxymethylenebutenolidase: Q7S_21170.
* trans-4-Carboxymethylenebut-2-en-4-olide => 2-Maleylacetate. trans-4-Carboxymethylenebut-2-en-4-olide + H2O <=> 2-Maleylacetate (R06838, EC 3.1.1.45). Catalysed by carboxymethylenebutenolidase: Q7S_21170.
* cis-4-Carboxymethylenebut-2-en-4-olide => 2-Maleylacetate. cis-4-Carboxymethylenebut-2-en-4-olide + H2O <=> 2-Maleylacetate (R03893, EC 3.1.1.45). Catalysed by carboxymethylenebutenolidase: Q7S_21170.
* Protoanemonin => cis-Acetylacrylate. Protoanemonin + H2O <=> cis-Acetylacrylate (R05510, EC 3.1.1.45). Catalysed by carboxymethylenebutenolidase: Q7S_21170.
* 2,3,5-Trichlorodienelactone => 2,3,5-Trichloromaleylacetate. 2,3,5-Trichlorodienelactone + H2O <=> 2,3,5-Trichloromaleylacetate (R09136, EC 3.1.1.45). Catalysed by carboxymethylenebutenolidase: Q7S_21170.
